One subsystem of AGORA2 Yersinia enterocolitica subsp palearctica YE P1, a genome-scale metabolic model of Yersinia enterocolitica subsp palearctica YE P1, version 2.01: 3 reactions and 3 genes.

1. UDP-apiose:apigenin 7-O-beta-D-glucoside 2-O-beta-D-apiofuranosyltransferase
   Apigenin 7-O-beta-D-glucoside + UDP-apiose ⇌ Apigenin 7-O-[beta-D-apiosyl-(1->2)-beta-D-glucoside] + H+ + UDP  (cytosol)
   Genes: YEP1_RS10990

2. raffinose hydrolyzing enzyme, EC 3.2.1.26
   H2O + Raffinose → D-Fructose + Melibiose  (cytosol)
   Genes: YEP1_RS03090

3. Vicianin hydrolase
   Benzaldehyde cyanohydrin + Vicianose ⇌ H2O + (R)-Vicianin  (cytosol)
   Genes: YEP1_RS10845

Subsystem: Plant polysaccharide degradation